16bestgem Phaeodactylum tricornutum: dicranin biosynthesis
Organism: Phaeodactylum tricornutum
4 reactions and 4 genes.

1. delta 6 fatty acid desaturase (RXN-11680)
   a [glycerolipid]-linoleate + dioxygen + 2 a ferrocytochrome b5 + 2 H+ -> a [glycerolipid]-γ-linolenate + 2 a ferricytochrome b5 + 2 H2O  (cytosol)
   Genes: (PHATRDRAFT_50443) or (PHATRDRAFT_29488) or (PHATRDRAFT_44622 and PHATRDRAFT_55137)

2. RXN-11681
   a [glycerolipid]-γ-linolenate + dioxygen + 2 a ferrocytochrome b5 + 2 H+ -> a [glycerolipid]-((9Z,12Z)-octadecadien-6-ynoate + 2 H2O + 2 a ferricytochrome b5  (cytosol)
   Genes: (PHATRDRAFT_50443) or (PHATRDRAFT_29488) or (PHATRDRAFT_44622 and PHATRDRAFT_55137)

3. α-linolenate Δ6-desaturase (RXN-8347)
   a [glycerolipid]-α-linolenate + dioxygen + 2 a ferrocytochrome b5 + 2 H+ -> a [glycerolipid]-stearidonate + 2 a ferricytochrome b5 + 2 H2O  (cytosol)
   Genes: (PHATRDRAFT_29488) or (PHATRDRAFT_50443) or (PHATRDRAFT_44622 and PHATRDRAFT_55137)

4. RXN-11682
   a [glycerolipid]-stearidonate + 2 a ferrocytochrome b5 + dioxygen + 2 H+ -> a [glycerolipid]-dicranin + 2 a ferricytochrome b5 + 2 H2O  (cytosol)
   Genes: (PHATRDRAFT_50443) or (PHATRDRAFT_29488) or (PHATRDRAFT_44622 and PHATRDRAFT_55137)